modelKMX_Insulin (edkerk/pcSecYeastSpecies): Transport (part 76 of 103)
Organism: an organism or community that the file does not name
21468 reactions and 269 genes.
The model file names no subsystems; reactions are grouped by the subsystem or pathway that their identifiers have in BiGG, VMH, KEGG or MetaCyc, so a group may be only a fragment of its pathway.

reaction | equation | compartment | EC | gene rule | PMID
Importing KLMA_40430 into n | KLMA 40430 peptide [cytoplasm] → KLMA 40430 peptide [nucleus] | several | - | - | -
export KLMA_40430 subunit from n | KLMA 40430 subunit [nucleus] → KLMA 40430 subunit [cytoplasm] | several | - | - | -
Importing KLMA_40431 into n | KLMA 40431 peptide [cytoplasm] → KLMA 40431 peptide [nucleus] | several | - | - | -
export KLMA_40431 subunit from n | KLMA 40431 subunit [nucleus] → KLMA 40431 subunit [cytoplasm] | several | - | - | -
Importing KLMA_40435 into n | KLMA 40435 peptide [cytoplasm] → KLMA 40435 peptide [nucleus] | several | - | - | -
export KLMA_40435 subunit from n | KLMA 40435 subunit [nucleus] → KLMA 40435 subunit [cytoplasm] | several | - | - | -
Importing KLMA_40500 into n | KLMA 40500 peptide [cytoplasm] → KLMA 40500 peptide [nucleus] | several | - | - | -
export KLMA_40500 subunit from n | KLMA 40500 subunit [nucleus] → KLMA 40500 subunit [cytoplasm] | several | - | - | -
Importing KLMA_40503 into n | KLMA 40503 peptide [cytoplasm] → KLMA 40503 peptide [nucleus] | several | - | - | -
export KLMA_40503 subunit from n | KLMA 40503 subunit [nucleus] → KLMA 40503 subunit [cytoplasm] | several | - | - | -
KLMA_40522 Signal peptidase | H2O [cytoplasm] + KLMA 40522 translocate 3 [cytoplasm] → KLMA_40522 [endoplasmic reticulum] + KLMA_40522_sp [endoplasmic reticulum] | several | - | - | -
KLMA_40522_OG_EROG_Pmt2p_Pmt5p_Pmt1p_Pmt6p_Pmt4p_Pmt3p_complex ER O-glycosylation | dolichyl D-mannosyl phosphate [endoplasmic reticulum] + KLMA_40522 [endoplasmic reticulum] → dolichyl phosphate[endoplasmic reticulum] + KLMA_40522_OG_M1 [endoplasmic reticulum] | several | - | - | -
KLMA_40522_OG_M1_ERNG_NG_OSTC_complex ER N-glycosylation | 2 Glucose(3)Mannose(9)GlucoseNAc(2)-PP-dolichol [endoplasmic reticulum] + KLMA_40522_OG_M1 [endoplasmic reticulum] → 2 dolichyl phosphate[endoplasmic reticulum] + KLMA_40522_OG_M1_G3M9 [endoplasmic reticulum] | several | - | - | -
KLMA_40522_OG_M1_ERNG_FLI_NG_Cwh41p_complex ER Glycan trimming I | 2 H2O[endoplasmic reticulum] + KLMA_40522_OG_M1_G3M9 [endoplasmic reticulum] → 2 D-glucose[endoplasmic reticulum] + KLMA_40522_OG_M1_G2M9 [endoplasmic reticulum] | several | - | - | -
KLMA_40522_OG_M1_ERNG_FLII_NG_Rot2p_complex ER Glycan trimming II | 2 H2O[endoplasmic reticulum] + KLMA_40522_OG_M1_G2M9 [endoplasmic reticulum] → 2 D-glucose[endoplasmic reticulum] + KLMA_40522_OG_M1_G1M9 [endoplasmic reticulum] | several | - | - | -
KLMA_40522_OG_M1_ERNG_FLIII_NG_Rot2p_complex ER Glycan trimming III | 2 H2O[endoplasmic reticulum] + KLMA_40522_OG_M1_G1M9 [endoplasmic reticulum] → 2 D-glucose[endoplasmic reticulum] + KLMA_40522_OG_M1_M9 [endoplasmic reticulum] | several | - | - | -
KLMA_40522_OG_M1_ERNG_FLIV_NG_Mns1p_complex ER demanosylation I | 2 H2O[endoplasmic reticulum] + KLMA_40522_OG_M1_M9 [endoplasmic reticulum] → 2 D-mannose [endoplasmic reticulum] + KLMA_40522_OG_M1_M8 [endoplasmic reticulum] | several | - | - | -
KLMA_40522_OG_M1_M8_s_COPII_normal_ERGL1A_sec_Sec12p_Sar1p_Sec23p_Sec24p_Erv29p_Bet1p_Bos1p_complex Pre budding complex forming for soluble proteins | H2O[endoplasmic reticulum] + GTP [endoplasmic reticulum] + KLMA_40522_OG_M1_M8 [endoplasmic reticulum] → H+[endoplasmic reticulum] + GDP [endoplasmic reticulum] + phosphate [endoplasmic reticulum] + KLMA_40522_OG_M1_M8_COP_coated [endoplasmic reticulum] | several | - | - | -
KLMA_40522_OG_M1_M8_COPII_common_ERGLA_Sec12p_Sar1p_Sec23p_Sec24p_Erv29p COPII formation | KLMA_40522_OG_M1_M8_COP_coated [endoplasmic reticulum] → KLMA 40522 OG M1 M8 COP coated [cytoplasm] | several | - | - | -
KLMA_40522_OG_M1_M8_COPII_common_ERGLA_Ypt1p_Uso1p_bug1p_Bet3p_Bet5p_Trs20p_Trs23p_Trs31p_Trs33p COPII fusion | H2O [cytoplasm] + GTP [cytoplasm] + KLMA 40522 OG M1 M8 COP coated [cytoplasm] → H+ [cytoplasm] + phosphate [cytoplasm] + GDP [cytoplasm] + KLMA 40522 OG M1 M8[Golgi] [Golgi] | several | - | - | -
KLMA 40522 OG M1 M9 ERAD misfold sec Kar2p complex | 24 H2O[endoplasmic reticulum] + 24 ATP [endoplasmic reticulum] + KLMA_40522_OG_M1_M9 [endoplasmic reticulum] → 24 H+[endoplasmic reticulum] + 24 phosphate [endoplasmic reticulum] + 24 ADP [endoplasmic reticulum] + KLMA_40522_OG_M1_M9_misf [endoplasmic reticulum] | several | - | - | -
KLMA_40522_export sp to cytosol | KLMA_40522_sp [endoplasmic reticulum] → KLMA 40522 sp [cytoplasm] | several | - | - | -
KLMA_40522_OG_M1_M9_Survaliancecplx formation of misfoled protein_Yos9p_Hrd1p_Hrd3p | 8 Ubiquitin for Transfer [cytoplasm] + KLMA_40522_OG_M1_M9_misf_G5 [endoplasmic reticulum] → 8 Ubiquitin [cytoplasm] + KLMA 40522 OG M1 M9 misf G6 [cytoplasm] | several | - | - | -
KLMA 40522 OG M1 M9 ERAD sec Dsk2p Rad23p Png1p Uba1p complex | KLMA 40522 OG M1 M9 misf G6 [cytoplasm] → 4 N-acetyl-alpha-D-glucosamine 1-phosphate [cytoplasm] + 15 D-mannose [endoplasmic reticulum] + KLMA 40522 misfolding [cytoplasm] | several | - | - | -
KLMA 40522 OG M1 M8 GNG G4 GOG G2 mature transportFromGolgiToOthercompartment | KLMA 40522 OG M1 M8 GNG G4 GOG G2 mature[Golgi] [Golgi] → KLMA 40522 folding [nucleus] | several | - | - | -
Importing KLMA_40546 into n | KLMA 40546 peptide [cytoplasm] → KLMA 40546 peptide [nucleus] | several | - | - | -
export KLMA_40546 subunit from n | KLMA 40546 subunit [nucleus] → KLMA 40546 subunit [cytoplasm] | several | - | - | -
Importing KLMA_40555 into n | KLMA 40555 peptide [cytoplasm] → KLMA 40555 peptide [nucleus] | several | - | - | -
export KLMA_40555 subunit from n | KLMA 40555 subunit [nucleus] → KLMA 40555 subunit [cytoplasm] | several | - | - | -
Importing KLMA_40579 into n | KLMA 40579 peptide [cytoplasm] → KLMA 40579 peptide [nucleus] | several | - | - | -
export KLMA_40579 subunit from n | KLMA 40579 subunit [nucleus] → KLMA 40579 subunit [cytoplasm] | several | - | - | -
Importing KLMA_40607 into n | KLMA 40607 peptide [cytoplasm] → KLMA 40607 peptide [nucleus] | several | - | - | -
export KLMA_40607 subunit from n | KLMA 40607 subunit [nucleus] → KLMA 40607 subunit [cytoplasm] | several | - | - | -
Importing KLMA_40619 into n | KLMA 40619 peptide [cytoplasm] → KLMA 40619 peptide [nucleus] | several | - | - | -
export KLMA_40619 subunit from n | KLMA 40619 subunit [nucleus] → KLMA 40619 subunit [cytoplasm] | several | - | - | -
Importing KLMA_50045 into n | KLMA 50045 peptide [cytoplasm] → KLMA 50045 peptide [nucleus] | several | - | - | -
export KLMA_50045 subunit from n | KLMA 50045 subunit [nucleus] → KLMA 50045 subunit [cytoplasm] | several | - | - | -
Importing KLMA_50057 into n | KLMA 50057 peptide [cytoplasm] → KLMA 50057 peptide [nucleus] | several | - | - | -
export KLMA_50057 subunit from n | KLMA 50057 subunit [nucleus] → KLMA 50057 subunit [cytoplasm] | several | - | - | -
Importing KLMA_50085 into n | KLMA 50085 peptide [cytoplasm] → KLMA 50085 peptide [nucleus] | several | - | - | -
export KLMA_50085 subunit from n | KLMA 50085 subunit [nucleus] → KLMA 50085 subunit [cytoplasm] | several | - | - | -
Importing KLMA_50119 into n | KLMA 50119 peptide [cytoplasm] → KLMA 50119 peptide [nucleus] | several | - | - | -
export KLMA_50119 subunit from n | KLMA 50119 subunit [nucleus] → KLMA 50119 subunit [cytoplasm] | several | - | - | -
Importing KLMA_50186 into n | KLMA 50186 peptide [cytoplasm] → KLMA 50186 peptide [nucleus] | several | - | - | -
export KLMA_50186 subunit from n | KLMA 50186 subunit [nucleus] → KLMA 50186 subunit [cytoplasm] | several | - | - | -
KLMA_50194 Signal peptidase | H2O [cytoplasm] + KLMA 50194 translocate 3 [cytoplasm] → KLMA_50194 [endoplasmic reticulum] + KLMA_50194_sp [endoplasmic reticulum] | several | - | - | -
KLMA_50194_ERNG_NG_OSTC_complex ER N-glycosylation | Glucose(3)Mannose(9)GlucoseNAc(2)-PP-dolichol [endoplasmic reticulum] + KLMA_50194 [endoplasmic reticulum] → dolichyl phosphate[endoplasmic reticulum] + KLMA_50194_G3M9 [endoplasmic reticulum] | several | - | - | -
KLMA_50194_ERNG_FLI_NG_Cwh41p_complex ER Glycan trimming I | H2O[endoplasmic reticulum] + KLMA_50194_G3M9 [endoplasmic reticulum] → D-glucose[endoplasmic reticulum] + KLMA_50194_G2M9 [endoplasmic reticulum] | several | - | - | -
KLMA_50194_ERNG_FLII_NG_Rot2p_complex ER Glycan trimming II | H2O[endoplasmic reticulum] + KLMA_50194_G2M9 [endoplasmic reticulum] → D-glucose[endoplasmic reticulum] + KLMA_50194_G1M9 [endoplasmic reticulum] | several | - | - | -
KLMA_50194_ERNG_FLIII_NG_Rot2p_complex ER Glycan trimming III | H2O[endoplasmic reticulum] + KLMA_50194_G1M9 [endoplasmic reticulum] → D-glucose[endoplasmic reticulum] + KLMA_50194_M9 [endoplasmic reticulum] | several | - | - | -
KLMA_50194_ERNG_FLIV_NG_Mns1p_complex ER demanosylation I | H2O[endoplasmic reticulum] + KLMA_50194_M9 [endoplasmic reticulum] → D-mannose [endoplasmic reticulum] + KLMA_50194_M8 [endoplasmic reticulum] | several | - | - | -
KLMA_50194_M8_COPII_TransM_ERGL1B_sec_Sec12p_Sar1p_Sec23p_Sec24p_Bet1p_Bos1p_complex Pre budding complex forming for soluble proteins | H2O[endoplasmic reticulum] + GTP [endoplasmic reticulum] + KLMA_50194_M8 [endoplasmic reticulum] → H+[endoplasmic reticulum] + GDP [endoplasmic reticulum] + phosphate [endoplasmic reticulum] + KLMA_50194_M8_COP_coated [endoplasmic reticulum] | several | - | - | -
KLMA_50194_M8_COPII_common_ERGLA_Sec12p_Sar1p_Sec23p_Sec24p_Erv29p COPII formation | KLMA_50194_M8_COP_coated [endoplasmic reticulum] → KLMA 50194 M8 COP coated [cytoplasm] | several | - | - | -
KLMA_50194_M8_COPII_common_ERGLA_Ypt1p_Uso1p_bug1p_Bet3p_Bet5p_Trs20p_Trs23p_Trs31p_Trs33p COPII fusion | H2O [cytoplasm] + GTP [cytoplasm] + KLMA 50194 M8 COP coated [cytoplasm] → H+ [cytoplasm] + phosphate [cytoplasm] + GDP [cytoplasm] + KLMA 50194 M8[Golgi] [Golgi] | several | - | - | -
KLMA 50194 M9 ERAD misfold sec Kar2p complex | 4 H2O[endoplasmic reticulum] + 4 ATP [endoplasmic reticulum] + KLMA_50194_M9 [endoplasmic reticulum] → 4 H+[endoplasmic reticulum] + 4 phosphate [endoplasmic reticulum] + 4 ADP [endoplasmic reticulum] + KLMA_50194_M9_misf [endoplasmic reticulum] | several | - | - | -
KLMA_50194_export sp to cytosol | KLMA_50194_sp [endoplasmic reticulum] → KLMA 50194 sp [cytoplasm] | several | - | - | -
KLMA_50194_M9_Survaliancecplx formation of misfoled protein_Yos9p_Hrd1p_Hrd3p | 8 Ubiquitin for Transfer [cytoplasm] + KLMA_50194_M9_misf_G5 [endoplasmic reticulum] → 8 Ubiquitin [cytoplasm] + KLMA 50194 M9 misf G6 [cytoplasm] | several | - | - | -
KLMA 50194 M9 ERAD sec Dsk2p Rad23p Png1p Uba1p complex | KLMA 50194 M9 misf G6 [cytoplasm] → 2 N-acetyl-alpha-D-glucosamine 1-phosphate [cytoplasm] + 7 D-mannose [endoplasmic reticulum] + KLMA 50194 misfolding [cytoplasm] | several | - | - | -
KLMA 50194 M8 GNG G4 mature transportFromGolgiToOthercompartment | KLMA 50194 M8 GNG G4 mature[Golgi] [Golgi] → KLMA 50194 folding [cytoplasm] | several | - | - | -
Importing KLMA_50208 into n | KLMA 50208 peptide [cytoplasm] → KLMA 50208 peptide [nucleus] | several | - | - | -
export KLMA_50208 subunit from n | KLMA 50208 subunit [nucleus] → KLMA 50208 subunit [cytoplasm] | several | - | - | -
Importing KLMA_50291 into n | KLMA 50291 peptide [cytoplasm] → KLMA 50291 peptide [nucleus] | several | - | - | -
export KLMA_50291 subunit from n | KLMA 50291 subunit [nucleus] → KLMA 50291 subunit [cytoplasm] | several | - | - | -
Importing KLMA_50311 into n | KLMA 50311 peptide [cytoplasm] → KLMA 50311 peptide [nucleus] | several | - | - | -
export KLMA_50311 subunit from n | KLMA 50311 subunit [nucleus] → KLMA 50311 subunit [cytoplasm] | several | - | - | -
Importing KLMA_50356 into n | KLMA 50356 peptide [cytoplasm] → KLMA 50356 peptide [nucleus] | several | - | - | -
export KLMA_50356 subunit from n | KLMA 50356 subunit [nucleus] → KLMA 50356 subunit [cytoplasm] | several | - | - | -
Importing KLMA_50378 into n | KLMA 50378 peptide [cytoplasm] → KLMA 50378 peptide [nucleus] | several | - | - | -
export KLMA_50378 subunit from n | KLMA 50378 subunit [nucleus] → KLMA 50378 subunit [cytoplasm] | several | - | - | -
Importing KLMA_50385 into n | KLMA 50385 peptide [cytoplasm] → KLMA 50385 peptide [nucleus] | several | - | - | -
export KLMA_50385 subunit from n | KLMA 50385 subunit [nucleus] → KLMA 50385 subunit [cytoplasm] | several | - | - | -
Importing KLMA_50424 into n | KLMA 50424 peptide [cytoplasm] → KLMA 50424 peptide [nucleus] | several | - | - | -
export KLMA_50424 subunit from n | KLMA 50424 subunit [nucleus] → KLMA 50424 subunit [cytoplasm] | several | - | - | -
Importing KLMA_50430 into n | KLMA 50430 peptide [cytoplasm] → KLMA 50430 peptide [nucleus] | several | - | - | -
export KLMA_50430 subunit from n | KLMA 50430 subunit [nucleus] → KLMA 50430 subunit [cytoplasm] | several | - | - | -
Importing KLMA_50445 into n | KLMA 50445 peptide [cytoplasm] → KLMA 50445 peptide [nucleus] | several | - | - | -
export KLMA_50445 subunit from n | KLMA 50445 subunit [nucleus] → KLMA 50445 subunit [cytoplasm] | several | - | - | -
Importing KLMA_50487 into n | KLMA 50487 peptide [cytoplasm] → KLMA 50487 peptide [nucleus] | several | - | - | -
export KLMA_50487 subunit from n | KLMA 50487 subunit [nucleus] → KLMA 50487 subunit [cytoplasm] | several | - | - | -
Importing KLMA_50559 into n | KLMA 50559 peptide [cytoplasm] → KLMA 50559 peptide [nucleus] | several | - | - | -
export KLMA_50559 subunit from n | KLMA 50559 subunit [nucleus] → KLMA 50559 subunit [cytoplasm] | several | - | - | -
Importing KLMA_60062 into n | KLMA 60062 peptide [cytoplasm] → KLMA 60062 peptide [nucleus] | several | - | - | -
export KLMA_60062 subunit from n | KLMA 60062 subunit [nucleus] → KLMA 60062 subunit [cytoplasm] | several | - | - | -
Importing KLMA_60122 into n | KLMA 60122 peptide [cytoplasm] → KLMA 60122 peptide [nucleus] | several | - | - | -
export KLMA_60122 subunit from n | KLMA 60122 subunit [nucleus] → KLMA 60122 subunit [cytoplasm] | several | - | - | -
Importing KLMA_60136 into n | KLMA 60136 peptide [cytoplasm] → KLMA 60136 peptide [nucleus] | several | - | - | -
export KLMA_60136 subunit from n | KLMA 60136 subunit [nucleus] → KLMA 60136 subunit [cytoplasm] | several | - | - | -
Importing KLMA_60153 into n | KLMA 60153 peptide [cytoplasm] → KLMA 60153 peptide [nucleus] | several | - | - | -
export KLMA_60153 subunit from n | KLMA 60153 subunit [nucleus] → KLMA 60153 subunit [cytoplasm] | several | - | - | -
Importing KLMA_60172 into n | KLMA 60172 peptide [cytoplasm] → KLMA 60172 peptide [nucleus] | several | - | - | -
export KLMA_60172 subunit from n | KLMA 60172 subunit [nucleus] → KLMA 60172 subunit [cytoplasm] | several | - | - | -
Importing KLMA_60179 into n | KLMA 60179 peptide [cytoplasm] → KLMA 60179 peptide [nucleus] | several | - | - | -
export KLMA_60179 subunit from n | KLMA 60179 subunit [nucleus] → KLMA 60179 subunit [cytoplasm] | several | - | - | -
Importing KLMA_60197 into n | KLMA 60197 peptide [cytoplasm] → KLMA 60197 peptide [nucleus] | several | - | - | -
export KLMA_60197 subunit from n | KLMA 60197 subunit [nucleus] → KLMA 60197 subunit [cytoplasm] | several | - | - | -
Importing KLMA_60232 into n | KLMA 60232 peptide [cytoplasm] → KLMA 60232 peptide [nucleus] | several | - | - | -
export KLMA_60232 subunit from n | KLMA 60232 subunit [nucleus] → KLMA 60232 subunit [cytoplasm] | several | - | - | -
Importing KLMA_60277 into n | KLMA 60277 peptide [cytoplasm] → KLMA 60277 peptide [nucleus] | several | - | - | -
export KLMA_60277 subunit from n | KLMA 60277 subunit [nucleus] → KLMA 60277 subunit [cytoplasm] | several | - | - | -
Importing KLMA_60396 into n | KLMA 60396 peptide [cytoplasm] → KLMA 60396 peptide [nucleus] | several | - | - | -
export KLMA_60396 subunit from n | KLMA 60396 subunit [nucleus] → KLMA 60396 subunit [cytoplasm] | several | - | - | -
Importing KLMA_70039 into n | KLMA 70039 peptide [cytoplasm] → KLMA 70039 peptide [nucleus] | several | - | - | -
export KLMA_70039 subunit from n | KLMA 70039 subunit [nucleus] → KLMA 70039 subunit [cytoplasm] | several | - | - | -
Importing KLMA_70047 into n | KLMA 70047 peptide [cytoplasm] → KLMA 70047 peptide [nucleus] | several | - | - | -
export KLMA_70047 subunit from n | KLMA 70047 subunit [nucleus] → KLMA 70047 subunit [cytoplasm] | several | - | - | -
KLMA_70068 Signal peptidase | H2O [cytoplasm] + KLMA 70068 translocate 3 [cytoplasm] → KLMA_70068 [endoplasmic reticulum] + KLMA_70068_sp [endoplasmic reticulum] | several | - | - | -
KLMA 70068 ERAD misfold sec Kar2p complex | 2 H2O[endoplasmic reticulum] + 2 ATP [endoplasmic reticulum] + KLMA_70068 [endoplasmic reticulum] → 2 H+[endoplasmic reticulum] + 2 phosphate [endoplasmic reticulum] + 2 ADP [endoplasmic reticulum] + KLMA_70068_misf [endoplasmic reticulum] | several | - | - | -
KLMA_70068_s_COPII_normal_ERGL1A_sec_Sec12p_Sar1p_Sec23p_Sec24p_Erv29p_Bet1p_Bos1p_complex Pre budding complex forming for soluble proteins | H2O[endoplasmic reticulum] + GTP [endoplasmic reticulum] + KLMA_70068 [endoplasmic reticulum] → H+[endoplasmic reticulum] + GDP [endoplasmic reticulum] + phosphate [endoplasmic reticulum] + KLMA_70068_COP_coated [endoplasmic reticulum] | several | - | - | -
KLMA_70068_COPII_common_ERGLA_Sec12p_Sar1p_Sec23p_Sec24p_Erv29p COPII formation | KLMA_70068_COP_coated [endoplasmic reticulum] → KLMA 70068 COP coated [cytoplasm] | several | - | - | -
KLMA_70068_COPII_common_ERGLA_Ypt1p_Uso1p_bug1p_Bet3p_Bet5p_Trs20p_Trs23p_Trs31p_Trs33p COPII fusion | H2O [cytoplasm] + GTP [cytoplasm] + KLMA 70068 COP coated [cytoplasm] → H+ [cytoplasm] + phosphate [cytoplasm] + GDP [cytoplasm] + KLMA_70068[Golgi] [Golgi] | several | - | - | -
KLMA_70068_export sp to cytosol | KLMA_70068_sp [endoplasmic reticulum] → KLMA 70068 sp [cytoplasm] | several | - | - | -
KLMA_70068_Survaliancecplx formation of misfoled protein_Yos9p_Hrd1p_Hrd3p | 8 Ubiquitin for Transfer [cytoplasm] + KLMA_70068_misf_G5 [endoplasmic reticulum] → 8 Ubiquitin [cytoplasm] + KLMA 70068 misf G6 [cytoplasm] | several | - | - | -
KLMA 70068 mature transportFromGolgiToOthercompartment | KLMA 70068 mature[Golgi] [Golgi] → KLMA 70068 folding [cytoplasm] | several | - | - | -
Importing KLMA_70197 into n | KLMA 70197 peptide [cytoplasm] → KLMA 70197 peptide [nucleus] | several | - | - | -
export KLMA_70197 subunit from n | KLMA 70197 subunit [nucleus] → KLMA 70197 subunit [cytoplasm] | several | - | - | -
Importing KLMA_70235 into n | KLMA 70235 peptide [cytoplasm] → KLMA 70235 peptide [nucleus] | several | - | - | -
export KLMA_70235 subunit from n | KLMA 70235 subunit [nucleus] → KLMA 70235 subunit [cytoplasm] | several | - | - | -
Importing KLMA_70238 into n | KLMA 70238 peptide [cytoplasm] → KLMA 70238 peptide [nucleus] | several | - | - | -
export KLMA_70238 subunit from n | KLMA 70238 subunit [nucleus] → KLMA 70238 subunit [cytoplasm] | several | - | - | -
Importing KLMA_70282 into n | KLMA 70282 peptide [cytoplasm] → KLMA 70282 peptide [nucleus] | several | - | - | -
export KLMA_70282 subunit from n | KLMA 70282 subunit [nucleus] → KLMA 70282 subunit [cytoplasm] | several | - | - | -
Importing KLMA_70284 into n | KLMA 70284 peptide [cytoplasm] → KLMA 70284 peptide [nucleus] | several | - | - | -
export KLMA_70284 subunit from n | KLMA 70284 subunit [nucleus] → KLMA 70284 subunit [cytoplasm] | several | - | - | -
Importing KLMA_70290 into n | KLMA 70290 peptide [cytoplasm] → KLMA 70290 peptide [nucleus] | several | - | - | -
export KLMA_70290 subunit from n | KLMA 70290 subunit [nucleus] → KLMA 70290 subunit [cytoplasm] | several | - | - | -
Importing KLMA_70362 into n | KLMA 70362 peptide [cytoplasm] → KLMA 70362 peptide [nucleus] | several | - | - | -
export KLMA_70362 subunit from n | KLMA 70362 subunit [nucleus] → KLMA 70362 subunit [cytoplasm] | several | - | - | -
Importing KLMA_70380 into n | KLMA 70380 peptide [cytoplasm] → KLMA 70380 peptide [nucleus] | several | - | - | -
export KLMA_70380 subunit from n | KLMA 70380 subunit [nucleus] → KLMA 70380 subunit [cytoplasm] | several | - | - | -
Importing KLMA_70414 into n | KLMA 70414 peptide [cytoplasm] → KLMA 70414 peptide [nucleus] | several | - | - | -
export KLMA_70414 subunit from n | KLMA 70414 subunit [nucleus] → KLMA 70414 subunit [cytoplasm] | several | - | - | -
Importing KLMA_70415 into n | KLMA 70415 peptide [cytoplasm] → KLMA 70415 peptide [nucleus] | several | - | - | -
export KLMA_70415 subunit from n | KLMA 70415 subunit [nucleus] → KLMA 70415 subunit [cytoplasm] | several | - | - | -
Importing KLMA_70417 into n | KLMA 70417 peptide [cytoplasm] → KLMA 70417 peptide [nucleus] | several | - | - | -
export KLMA_70417 subunit from n | KLMA 70417 subunit [nucleus] → KLMA 70417 subunit [cytoplasm] | several | - | - | -
Importing KLMA_70445 into n | KLMA 70445 peptide [cytoplasm] → KLMA 70445 peptide [nucleus] | several | - | - | -
export KLMA_70445 subunit from n | KLMA 70445 subunit [nucleus] → KLMA 70445 subunit [cytoplasm] | several | - | - | -
Importing KLMA_70449 into n | KLMA 70449 peptide [cytoplasm] → KLMA 70449 peptide [nucleus] | several | - | - | -
export KLMA_70449 subunit from n | KLMA 70449 subunit [nucleus] → KLMA 70449 subunit [cytoplasm] | several | - | - | -
Importing KLMA_80023 into n | KLMA 80023 peptide [cytoplasm] → KLMA 80023 peptide [nucleus] | several | - | - | -
export KLMA_80023 subunit from n | KLMA 80023 subunit [nucleus] → KLMA 80023 subunit [cytoplasm] | several | - | - | -
Importing KLMA_80030 into n | KLMA 80030 peptide [cytoplasm] → KLMA 80030 peptide [nucleus] | several | - | - | -
export KLMA_80030 subunit from n | KLMA 80030 subunit [nucleus] → KLMA 80030 subunit [cytoplasm] | several | - | - | -
Importing KLMA_80126 into n | KLMA 80126 peptide [cytoplasm] → KLMA 80126 peptide [nucleus] | several | - | - | -
export KLMA_80126 subunit from n | KLMA 80126 subunit [nucleus] → KLMA 80126 subunit [cytoplasm] | several | - | - | -
Importing KLMA_80170 into n | KLMA 80170 peptide [cytoplasm] → KLMA 80170 peptide [nucleus] | several | - | - | -
export KLMA_80170 subunit from n | KLMA 80170 subunit [nucleus] → KLMA 80170 subunit [cytoplasm] | several | - | - | -
Importing KLMA_80194 into n | KLMA 80194 peptide [cytoplasm] → KLMA 80194 peptide [nucleus] | several | - | - | -
export KLMA_80194 subunit from n | KLMA 80194 subunit [nucleus] → KLMA 80194 subunit [cytoplasm] | several | - | - | -
Importing KLMA_80272 into n | KLMA 80272 peptide [cytoplasm] → KLMA 80272 peptide [nucleus] | several | - | - | -
export KLMA_80272 subunit from n | KLMA 80272 subunit [nucleus] → KLMA 80272 subunit [cytoplasm] | several | - | - | -
Importing KLMA_80399 into n | KLMA 80399 peptide [cytoplasm] → KLMA 80399 peptide [nucleus] | several | - | - | -
export KLMA_80399 subunit from n | KLMA 80399 subunit [nucleus] → KLMA 80399 subunit [cytoplasm] | several | - | - | -
Importing KLMA_80402 into n | KLMA 80402 peptide [cytoplasm] → KLMA 80402 peptide [nucleus] | several | - | - | -
export KLMA_80402 subunit from n | KLMA 80402 subunit [nucleus] → KLMA 80402 subunit [cytoplasm] | several | - | - | -
dummyER Signal peptidase | H2O [cytoplasm] + dummyER translocate 3 [cytoplasm] → dummyER [endoplasmic reticulum] + dummyER_sp [endoplasmic reticulum] | several | - | - | -
dummyER_export sp to cytosol | dummyER_sp [endoplasmic reticulum] → dummyER_sp [cytoplasm] | several | - | - | -
dummyER_DSB_GPI_G6_OG_M1_M9_Survaliancecplx formation of misfoled protein_Yos9p_Hrd1p_Hrd3p | 8 Ubiquitin for Transfer [cytoplasm] + dummyER_DSB_GPI_G6_OG_M1_M9_misf_G5 [endoplasmic reticulum] → 8 Ubiquitin [cytoplasm] + dummyER DSB GPI G6 OG M1 M9 misf G6 [cytoplasm] | several | - | - | -
dummyER DSB GPI G6 OG M1 M9 ERAD sec Dsk2p Rad23p Png1p Uba1p complex | dummyER DSB GPI G6 OG M1 M9 misf G6 [cytoplasm] → 0.664453 N-acetyl-alpha-D-glucosamine 1-phosphate [cytoplasm] + 2.4982 D-mannose [endoplasmic reticulum] + dummyER_misfolding [cytoplasm] | several | - | - | -
dummyER DSB GPI G6 OG M1 M8 GNG G4 GOG G2 mature transportFromGolgiToOthercompartment | dummyER DSB GPI G6 OG M1 M8 GNG G4 GOG G2 mature[Golgi] [Golgi] → dummyER_folding [cytoplasm] | several | - | - | -
transport palmitoyl-CoA[c]to[er] | palmitoyl-CoA [cytoplasm] ⇌ palmitoyl-CoA [endoplasmic reticulum] | several | - | - | -
palmitoyl-CoA transporting into erm | palmitoyl-CoA [endoplasmic reticulum] ⇌ palmitoyl-CoA [endoplasmic reticulum membrane] | several | - | - | -
dolichyl D-mannosyl phosphate | GDP-alpha-D-mannose [cytoplasm] + dolichyl phosphate [cytoplasm] → GDP [cytoplasm] + dolichyl D-mannosyl phosphate [endoplasmic reticulum] | several | - | - | -
MPD FLippase | dolichyl D-mannosyl phosphate [endoplasmic reticulum] → dolichyl D-mannosyl phosphate [cytoplasm] | several | - | - | -
KLMA_10787_DSB_OG_EROG_Pmt2p_Pmt5p_Pmt1p_Pmt6p_Pmt4p_Pmt3p_complex ER O-glycosylation | 2 dolichyl D-mannosyl phosphate [endoplasmic reticulum] + KLMA_10787_DSB [endoplasmic reticulum] → 2 dolichyl phosphate[endoplasmic reticulum] + KLMA_10787_DSB_OG_M1 [endoplasmic reticulum] | several | - | - | -
KLMA_40368_DSB_OG_EROG_Pmt2p_Pmt5p_Pmt1p_Pmt6p_Pmt4p_Pmt3p_complex ER O-glycosylation | dolichyl D-mannosyl phosphate [endoplasmic reticulum] + KLMA_40368_DSB [endoplasmic reticulum] → dolichyl phosphate[endoplasmic reticulum] + KLMA_40368_DSB_OG_M1 [endoplasmic reticulum] | several | - | - | -
KLMA_40368_DSB_OG_M1_ERNG_NG_OSTC_complex ER N-glycosylation | Glucose(3)Mannose(9)GlucoseNAc(2)-PP-dolichol [endoplasmic reticulum] + KLMA_40368_DSB_OG_M1 [endoplasmic reticulum] → dolichyl phosphate[endoplasmic reticulum] + KLMA_40368_DSB_OG_M1_G3M9 [endoplasmic reticulum] | several | - | - | -
KLMA_40509_DSB_OG_EROG_Pmt2p_Pmt5p_Pmt1p_Pmt6p_Pmt4p_Pmt3p_complex ER O-glycosylation | dolichyl D-mannosyl phosphate [endoplasmic reticulum] + KLMA_40509_DSB [endoplasmic reticulum] → dolichyl phosphate[endoplasmic reticulum] + KLMA_40509_DSB_OG_M1 [endoplasmic reticulum] | several | - | - | -
KLMA_40509_DSB_OG_M1_ERNG_NG_OSTC_complex ER N-glycosylation | 4 Glucose(3)Mannose(9)GlucoseNAc(2)-PP-dolichol [endoplasmic reticulum] + KLMA_40509_DSB_OG_M1 [endoplasmic reticulum] → 4 dolichyl phosphate[endoplasmic reticulum] + KLMA_40509_DSB_OG_M1_G3M9 [endoplasmic reticulum] | several | - | - | -
KLMA_70367_DSB_OG_EROG_Pmt2p_Pmt5p_Pmt1p_Pmt6p_Pmt4p_Pmt3p_complex ER O-glycosylation | dolichyl D-mannosyl phosphate [endoplasmic reticulum] + KLMA_70367_DSB [endoplasmic reticulum] → dolichyl phosphate[endoplasmic reticulum] + KLMA_70367_DSB_OG_M1 [endoplasmic reticulum] | several | - | - | -
KLMA_70367_DSB_OG_M1_ERNG_NG_OSTC_complex ER N-glycosylation | 4 Glucose(3)Mannose(9)GlucoseNAc(2)-PP-dolichol [endoplasmic reticulum] + KLMA_70367_DSB_OG_M1 [endoplasmic reticulum] → 4 dolichyl phosphate[endoplasmic reticulum] + KLMA_70367_DSB_OG_M1_G3M9 [endoplasmic reticulum] | several | - | - | -
KLMA_70367_DSB_OG_M1_ERNG_FLI_NG_Cwh41p_complex ER Glycan trimming I | 4 H2O[endoplasmic reticulum] + KLMA_70367_DSB_OG_M1_G3M9 [endoplasmic reticulum] → 4 D-glucose[endoplasmic reticulum] + KLMA_70367_DSB_OG_M1_G2M9 [endoplasmic reticulum] | several | - | - | -
KLMA_70367_DSB_OG_M1_ERNG_FLII_NG_Rot2p_complex ER Glycan trimming II | 4 H2O[endoplasmic reticulum] + KLMA_70367_DSB_OG_M1_G2M9 [endoplasmic reticulum] → 4 D-glucose[endoplasmic reticulum] + KLMA_70367_DSB_OG_M1_G1M9 [endoplasmic reticulum] | several | - | - | -
KLMA_70367_DSB_OG_M1_ERNG_FLIII_NG_Rot2p_complex ER Glycan trimming III | 4 H2O[endoplasmic reticulum] + KLMA_70367_DSB_OG_M1_G1M9 [endoplasmic reticulum] → 4 D-glucose[endoplasmic reticulum] + KLMA_70367_DSB_OG_M1_M9 [endoplasmic reticulum] | several | - | - | -
KLMA_70367_DSB_OG_M1_ERNG_FLIV_NG_Mns1p_complex ER demanosylation I | 4 H2O[endoplasmic reticulum] + KLMA_70367_DSB_OG_M1_M9 [endoplasmic reticulum] → 4 D-mannose [endoplasmic reticulum] + KLMA_70367_DSB_OG_M1_M8 [endoplasmic reticulum] | several | - | - | -
KLMA_70367_DSB_OG_M1_M8_s_COPII_normal_ERGL1A_sec_Sec12p_Sar1p_Sec23p_Sec24p_Erv29p_Bet1p_Bos1p_complex Pre budding complex forming for soluble proteins | H2O[endoplasmic reticulum] + GTP [endoplasmic reticulum] + KLMA_70367_DSB_OG_M1_M8 [endoplasmic reticulum] → H+[endoplasmic reticulum] + GDP [endoplasmic reticulum] + phosphate [endoplasmic reticulum] + KLMA_70367_DSB_OG_M1_M8_COP_coated [endoplasmic reticulum] | several | - | - | -
KLMA_70367_DSB_OG_M1_M8_COPII_common_ERGLA_Sec12p_Sar1p_Sec23p_Sec24p_Erv29p COPII formation | KLMA_70367_DSB_OG_M1_M8_COP_coated [endoplasmic reticulum] → KLMA 70367 DSB OG M1 M8 COP coated [cytoplasm] | several | - | - | -
KLMA_70367_DSB_OG_M1_M8_COPII_common_ERGLA_Ypt1p_Uso1p_bug1p_Bet3p_Bet5p_Trs20p_Trs23p_Trs31p_Trs33p COPII fusion | H2O [cytoplasm] + GTP [cytoplasm] + KLMA 70367 DSB OG M1 M8 COP coated [cytoplasm] → H+ [cytoplasm] + phosphate [cytoplasm] + GDP [cytoplasm] + KLMA 70367 DSB OG M1 M8[Golgi] [Golgi] | several | - | - | -
KLMA 70367 DSB OG M1 M9 ERAD misfold sec Kar2p complex | 11 H2O[endoplasmic reticulum] + 11 ATP [endoplasmic reticulum] + KLMA_70367_DSB_OG_M1_M9 [endoplasmic reticulum] → 11 H+[endoplasmic reticulum] + 11 phosphate [endoplasmic reticulum] + 11 ADP [endoplasmic reticulum] + KLMA_70367_DSB_OG_M1_M9_misf [endoplasmic reticulum] | several | - | - | -
transport phosphatidylethanolamine[e]to[erm] | phosphatidylethanolamine[endoplasmic reticulum] ⇌ phosphatidylethanolamine [endoplasmic reticulum membrane] | several | - | - | -
transport malonyl-CoA[c]to[er] | malonyl-CoA [cytoplasm] ⇌ malonyl-CoA [endoplasmic reticulum] | several | - | - | -
transport carbon dioxide[c]to[er] | CO2 [cytoplasm] ⇌ CO2 [endoplasmic reticulum] | several | - | - | -
transport cerotic acid[lp]to[er] | cerotic acid [lipid particle] ⇌ cerotic acid [endoplasmic reticulum] | several | - | - | -
transport AMP[c]to[er] | AMP [cytoplasm] ⇌ AMP [endoplasmic reticulum] | several | - | - | -
transport phytosphingosine[c]to[er] | phytosphingosine [cytoplasm] ⇌ phytosphingosine [endoplasmic reticulum] | several | - | - | -
transport diphosphate[c]to[er] | diphosphate [cytoplasm] ⇌ diphosphate [endoplasmic reticulum] | several | - | - | -
transport ATP[c]to[er] | ATP [cytoplasm] ⇌ ATP [endoplasmic reticulum] | several | - | - | -
transport oxygen[c]to[er] | oxygen [cytoplasm] ⇌ oxygen[endoplasmic reticulum] | several | - | - | -
PDI reoxidation ERO1 | oxygen[endoplasmic reticulum] + PDI [endoplasmic reticulum] → PDI-ox [endoplasmic reticulum] + hydrogen peroxide [endoplasmic reticulum] | several | - | - | -
transport H2O[c]to[er] | H2O [cytoplasm] ⇌ H2O[endoplasmic reticulum] | several | - | - | -
KLMA 70117 DSB ERAD misfold sec Kar2p complex | 5 H2O[endoplasmic reticulum] + 5 ATP [endoplasmic reticulum] + KLMA_70117_DSB [endoplasmic reticulum] → 5 H+[endoplasmic reticulum] + 5 phosphate [endoplasmic reticulum] + 5 ADP [endoplasmic reticulum] + KLMA_70117_DSB_misf [endoplasmic reticulum] | several | - | - | -
KLMA_70117_DSB_COPII_TransM_ERGL1B_sec_Sec12p_Sar1p_Sec23p_Sec24p_Bet1p_Bos1p_complex Pre budding complex forming for soluble proteins | H2O[endoplasmic reticulum] + GTP [endoplasmic reticulum] + KLMA_70117_DSB [endoplasmic reticulum] → H+[endoplasmic reticulum] + GDP [endoplasmic reticulum] + phosphate [endoplasmic reticulum] + KLMA_70117_DSB_COP_coated [endoplasmic reticulum] | several | - | - | -
KLMA_70117_DSB_COPII_common_ERGLA_Sec12p_Sar1p_Sec23p_Sec24p_Erv29p COPII formation | KLMA_70117_DSB_COP_coated [endoplasmic reticulum] → KLMA 70117 DSB COP coated [cytoplasm] | several | - | - | -
KLMA_70117_DSB_COPII_common_ERGLA_Ypt1p_Uso1p_bug1p_Bet3p_Bet5p_Trs20p_Trs23p_Trs31p_Trs33p COPII fusion | H2O [cytoplasm] + GTP [cytoplasm] + KLMA 70117 DSB COP coated [cytoplasm] → H+ [cytoplasm] + phosphate [cytoplasm] + GDP [cytoplasm] + KLMA 70117 DSB[Golgi] [Golgi] | several | - | - | -
KLMA 70241 OG M1 cycle accumulation sec acc kar2p complex | 140 H2O[endoplasmic reticulum] + 140 ATP [endoplasmic reticulum] + KLMA_70241_OG_M1_misf2 [endoplasmic reticulum] → 140 H+[endoplasmic reticulum] + 140 phosphate [endoplasmic reticulum] + 140 ADP [endoplasmic reticulum] + KLMA_70241_OG_M1_misfolding_acc [endoplasmic reticulum] | several | - | - | -
KLMA 70250 cycle accumulation sec acc kar2p complex | 80 H2O[endoplasmic reticulum] + 80 ATP [endoplasmic reticulum] + KLMA_70250_misf2 [endoplasmic reticulum] → 80 H+[endoplasmic reticulum] + 80 phosphate [endoplasmic reticulum] + 80 ADP [endoplasmic reticulum] + KLMA_70250_misfolding_acc [endoplasmic reticulum] | several | - | - | -
KLMA 70279 cycle accumulation sec acc kar2p complex | 110 H2O[endoplasmic reticulum] + 110 ATP [endoplasmic reticulum] + KLMA_70279_misf2 [endoplasmic reticulum] → 110 H+[endoplasmic reticulum] + 110 phosphate [endoplasmic reticulum] + 110 ADP [endoplasmic reticulum] + KLMA_70279_misfolding_acc [endoplasmic reticulum] | several | - | - | -
KLMA 70378 OG M1 cycle accumulation sec acc kar2p complex | 100 H2O[endoplasmic reticulum] + 100 ATP [endoplasmic reticulum] + KLMA_70378_OG_M1_misf2 [endoplasmic reticulum] → 100 H+[endoplasmic reticulum] + 100 phosphate [endoplasmic reticulum] + 100 ADP [endoplasmic reticulum] + KLMA_70378_OG_M1_misfolding_acc [endoplasmic reticulum] | several | - | - | -
KLMA 80067 cycle accumulation sec acc kar2p complex | 20 H2O[endoplasmic reticulum] + 20 ATP [endoplasmic reticulum] + KLMA_80067_misf2 [endoplasmic reticulum] → 20 H+[endoplasmic reticulum] + 20 phosphate [endoplasmic reticulum] + 20 ADP [endoplasmic reticulum] + KLMA_80067_misfolding_acc [endoplasmic reticulum] | several | - | - | -
KLMA 80182 cycle accumulation sec acc kar2p complex | 80 H2O[endoplasmic reticulum] + 80 ATP [endoplasmic reticulum] + KLMA_80182_misf2 [endoplasmic reticulum] → 80 H+[endoplasmic reticulum] + 80 phosphate [endoplasmic reticulum] + 80 ADP [endoplasmic reticulum] + KLMA_80182_misfolding_acc [endoplasmic reticulum] | several | - | - | -
KLMA 80362 GPI G6 GPImisfoldII | H2O[endoplasmic reticulum] + KLMA_80362_GPI_G6_misf_G3 [endoplasmic reticulum] → 6-O-2-O-alpha-D-mannosyl-(1-2)-{alpha-D-mannosyl-2-O-((2-aminoethyl)phosphoryl)-(1-2)-alpha-D-mannosyl-(1-6)-2-O-((2-aminoethyl)phosphoryl)-alpha-D-mannosyl-(1-4)-alpha-D-glucosaminyl}-O-inositol-P-ceramide C (C26) [endoplasmic reticulum] + KLMA_80362_GPI_G6_misf_G4 [endoplasmic reticulum] | several | - | - | -
KLMA 80362 GPI G6 cycle accumulation sec acc kar2p complex | 60 H2O[endoplasmic reticulum] + 60 ATP [endoplasmic reticulum] + KLMA_80362_GPI_G6_misf2 [endoplasmic reticulum] → 60 H+[endoplasmic reticulum] + 60 phosphate [endoplasmic reticulum] + 60 ADP [endoplasmic reticulum] + KLMA_80362_GPI_G6_misfolding_acc [endoplasmic reticulum] | several | - | - | -
KLMA_10063_M9_ER demanosylation_s_ERAD3A_sec_Mns1p_complex | 2 H2O[endoplasmic reticulum] + KLMA_10063_M9_misf_G1 [endoplasmic reticulum] → 2 D-mannose [endoplasmic reticulum] + KLMA_10063_M9_misf_G2 [endoplasmic reticulum] | several | - | - | -
KLMA_10063_M9_ERNG_FL_NG_Htm1p_Pdi1P complex ER demanosylation | 2 H2O[endoplasmic reticulum] + KLMA_10063_M9_misf_G2 [endoplasmic reticulum] → 2 D-mannose [endoplasmic reticulum] + KLMA_10063_M9_misf_G3 [endoplasmic reticulum] | several | - | - | -
KLMA 10063 M9 cycle accumulation sec acc kar2p complex | 80 H2O[endoplasmic reticulum] + 80 ATP [endoplasmic reticulum] + KLMA_10063_M9_misf2 [endoplasmic reticulum] → 80 H+[endoplasmic reticulum] + 80 phosphate [endoplasmic reticulum] + 80 ADP [endoplasmic reticulum] + KLMA_10063_M9_misfolding_acc [endoplasmic reticulum] | several | - | - | -
KLMA 10595 cycle accumulation sec acc kar2p complex | 60 H2O[endoplasmic reticulum] + 60 ATP [endoplasmic reticulum] + KLMA_10595_misf2 [endoplasmic reticulum] → 60 H+[endoplasmic reticulum] + 60 phosphate [endoplasmic reticulum] + 60 ADP [endoplasmic reticulum] + KLMA_10595_misfolding_acc [endoplasmic reticulum] | several | - | - | -
KLMA_30116_GPI_G6_M9_ER demanosylation_s_ERAD3A_sec_Mns1p_complex | H2O[endoplasmic reticulum] + KLMA_30116_GPI_G6_M9_misf_G1 [endoplasmic reticulum] → D-mannose [endoplasmic reticulum] + KLMA_30116_GPI_G6_M9_misf_G2 [endoplasmic reticulum] | several | - | - | -
KLMA_30116_GPI_G6_M9_ERNG_FL_NG_Htm1p_Pdi1P complex ER demanosylation | H2O[endoplasmic reticulum] + KLMA_30116_GPI_G6_M9_misf_G2 [endoplasmic reticulum] → D-mannose [endoplasmic reticulum] + KLMA_30116_GPI_G6_M9_misf_G3 [endoplasmic reticulum] | several | - | - | -
KLMA 30116 GPI G6 M9 GPImisfoldII | H2O[endoplasmic reticulum] + KLMA_30116_GPI_G6_M9_misf_G3 [endoplasmic reticulum] → 6-O-2-O-alpha-D-mannosyl-(1-2)-{alpha-D-mannosyl-2-O-((2-aminoethyl)phosphoryl)-(1-2)-alpha-D-mannosyl-(1-6)-2-O-((2-aminoethyl)phosphoryl)-alpha-D-mannosyl-(1-4)-alpha-D-glucosaminyl}-O-inositol-P-ceramide C (C26) [endoplasmic reticulum] + KLMA_30116_GPI_G6_M9_misf_G4 [endoplasmic reticulum] | several | - | - | -
KLMA 30116 GPI G6 M9 cycle accumulation sec acc kar2p complex | 50 H2O[endoplasmic reticulum] + 50 ATP [endoplasmic reticulum] + KLMA_30116_GPI_G6_M9_misf2 [endoplasmic reticulum] → 50 H+[endoplasmic reticulum] + 50 phosphate [endoplasmic reticulum] + 50 ADP [endoplasmic reticulum] + KLMA_30116_GPI_G6_M9_misfolding_acc [endoplasmic reticulum] | several | - | - | -
KLMA_40522_OG_M1_M9_ER demanosylation_s_ERAD3A_sec_Mns1p_complex | 2 H2O[endoplasmic reticulum] + KLMA_40522_OG_M1_M9_misf_G1 [endoplasmic reticulum] → 2 D-mannose [endoplasmic reticulum] + KLMA_40522_OG_M1_M9_misf_G2 [endoplasmic reticulum] | several | - | - | -
KLMA_40522_OG_M1_M9_ERNG_FL_NG_Htm1p_Pdi1P complex ER demanosylation | 2 H2O[endoplasmic reticulum] + KLMA_40522_OG_M1_M9_misf_G2 [endoplasmic reticulum] → 2 D-mannose [endoplasmic reticulum] + KLMA_40522_OG_M1_M9_misf_G3 [endoplasmic reticulum] | several | - | - | -
KLMA 40522 OG M1 M9 cycle accumulation sec acc kar2p complex | 240 H2O[endoplasmic reticulum] + 240 ATP [endoplasmic reticulum] + KLMA_40522_OG_M1_M9_misf2 [endoplasmic reticulum] → 240 H+[endoplasmic reticulum] + 240 phosphate [endoplasmic reticulum] + 240 ADP [endoplasmic reticulum] + KLMA_40522_OG_M1_M9_misfolding_acc [endoplasmic reticulum] | several | - | - | -